A KEGG organism pathway
Organism: Vibrio cholerae O1 M66-2 (Prokaryotes > Bacteria > other Gammaproteobacteria > Vibrio)
The steps and any description are KEGG's general ones. This genome's genes are matched to them by orthology.

[Reactions]
Chorismate <=> Isochorismate (R01717, EC 5.4.4.2). Catalysed by isochorismate synthase: vibC (VCM66_0731); menaquinone-specific isochorismate synthase: menF (VCM66_1900).
Isochorismate => (2S,3S)-2,3-Dihydro-2,3-dihydroxybenzoate. Isochorismate + H2O <=> (2S,3S)-2,3-Dihydro-2,3-dihydroxybenzoate + Pyruvate (R03037, EC 3.3.2.1). Catalysed by bifunctional isochorismate lyase / aryl carrier protein: vibB (VCM66_0729).
(2S,3S)-2,3-Dihydro-2,3-dihydroxybenzoate => 2,3-Dihydroxybenzoate. (2S,3S)-2,3-Dihydro-2,3-dihydroxybenzoate + NAD+ <=> 2,3-Dihydroxybenzoate + NADH + H+ (R01505, EC 1.3.1.28). Catalysed by 2,3-dihydro-2,3-dihydroxybenzoate dehydrogenase: vibA (VCM66_0732).
2,3-Dihydroxybenzoate => Enterochelin. 6 ATP + 3 2,3-Dihydroxybenzoate + 3 L-Serine <=> Enterochelin + 6 AMP + 6 Diphosphate (R07644, EC 6.3.2.14). Catalysed by bifunctional isochorismate lyase / aryl carrier protein: vibB; enterobactin synthetase component D / holo-[acyl-carrier protein] synthase: vibD (VCM66_0738); 2,3-dihydroxybenzoate---[aryl-carrier protein] ligase: vibE (VCM66_0730); L-serine---[L-seryl-carrier protein] ligase: VCM66_1519.

[Other genes on the map]
vibH (VCM66_0733): vibriobactin synthetase, amide synthase subunit VibH [K04778]
vibF (VCM66_2132): nonribosomal peptide synthetase VibF [K12237]

This pathway is Biosynthesis of siderophore group nonribosomal peptides - Vibrio cholerae O1 M66-2.
KEGG pathway vcm01053
Class: Metabolism > Metabolism of terpenoids and polyketides
